Histidine metabolism in an organism or community that the file does not name
Subsystem of GCF_903181455.1 (pascalaldo/bigg_models_data), a genome-scale metabolic model of an organism or community that the file does not name. It holds 11 reactions and 13 genes.
The model file names no subsystems; reactions are grouped by the subsystem or pathway that their identifiers have in BiGG, VMH, KEGG or MetaCyc, so a group may be only a fragment of its pathway.

- Allantoate + H2O <=> (-)-Ureidoglycolate + Urea in the cytosol. Allantoate amidinohydrolase  reversible (EC 3.5.3.4), no gene assigned.
- ATP + Alpha-D-Ribose 5-phosphate <=> AMP + H+ + 5-Phospho-alpha-D-ribose 1-diphosphate in the cytosol. Phosphoribosylpyrophosphate synthetase (EC 2.7.6.1), encoded by CLOINNGCF_903181455_06465.
- ATP + 5-Phospho-alpha-D-ribose 1-diphosphate => Diphosphate + 1-(5-Phosphoribosyl)-ATP in the cytosol. ATP phosphoribosyltransferase (EC 2.4.2.17), encoded by CLOINNGCF_903181455_19240.
- H2O + 1-(5-Phosphoribosyl)-ATP => H+ + Diphosphate + 1-(5-Phosphoribosyl)-AMP in the cytosol. Phosphoribosyl-ATP pyrophosphatase (EC 3.6.1.31), encoded by CLOINNGCF_903181455_19280.
- H2O + 1-(5-Phosphoribosyl)-AMP => 1-(5-Phosphoribosyl)-5-[(5-phosphoribosylamino)methylideneamino]imidazole-4-carboxamide in the cytosol. Phosphoribosyl-AMP cyclohydrolase (EC 3.5.4.19), encoded by CLOINNGCF_903181455_19275 or CLOINNGCF_903181455_19280.
- 1-(5-Phosphoribosyl)-5-[(5-phosphoribosylamino)methylideneamino]imidazole-4-carboxamide <=> 5-[(5-phospho-1-deoxyribulos-1-ylamino)methylideneamino]-1-(5-phosphoribosyl)imidazole-4-carboxamide in the cytosol. 1-(5-phosphoribosyl)-5-[(5-phosphoribosylamino)methylideneamino)imidazole-4-carboxamide isomerase (EC 5.3.1.16), encoded by CLOINNGCF_903181455_19265.
- L-Glutamine + 5-[(5-phospho-1-deoxyribulos-1-ylamino)methylideneamino]-1-(5-phosphoribosyl)imidazole-4-carboxamide => 5-Amino-1-(5-Phospho-D-ribosyl)imidazole-4-carboxamide + D-erythro-1-(Imidazol-4-yl)glycerol 3-phosphate + L-Glutamate + H+ in the cytosol. Imidazole-glycerol-3-phosphate synthase (EC 2.4.2.-, 4.1.3.-), encoded by CLOINNGCF_903181455_19270 or (CLOINNGCF_903181455_19260 and CLOINNGCF_903181455_19270).
- D-erythro-1-(Imidazol-4-yl)glycerol 3-phosphate => H2O + 3-(Imidazol-4-yl)-2-oxopropyl phosphate in the cytosol. Imidazoleglycerol-phosphate dehydratase (EC 4.2.1.19), encoded by CLOINNGCF_903181455_19255.
- L-Glutamate + 3-(Imidazol-4-yl)-2-oxopropyl phosphate => 2-Oxoglutarate + L-Histidinol phosphate in the cytosol. Histidinol-phosphate transaminase (EC 2.6.1.9), encoded by CLOINNGCF_903181455_19250.
- H2O + L-Histidinol phosphate => L-Histidinol + Phosphate in the cytosol. Histidinol-phosphatase (EC 3.1.3.15), encoded by CLOINNGCF_903181455_03045 or CLOINNGCF_903181455_10120 or CLOINNGCF_903181455_15930 or CLOINNGCF_903181455_19255.
- H2O + L-Histidinol + 2 NAD+ => 3 H+ + L-Histidine + 2 NADH in the cytosol. Histidinol dehydrogenase (EC 1.1.1.23), encoded by CLOINNGCF_903181455_19245.

Genes: CLOINNGCF_903181455_19240, CLOINNGCF_903181455_19245, CLOINNGCF_903181455_03045, CLOINNGCF_903181455_10120, CLOINNGCF_903181455_15930, CLOINNGCF_903181455_19255, CLOINNGCF_903181455_19250, CLOINNGCF_903181455_19270, CLOINNGCF_903181455_19260, CLOINNGCF_903181455_19275, CLOINNGCF_903181455_19280, CLOINNGCF_903181455_19265, CLOINNGCF_903181455_06465